D-Alanine metabolism in Escherichia coli str. K-12 substr. MG1655
Subsystem of results_no_weight_file (opencobra/cobratoolbox), a genome-scale metabolic model of Escherichia coli str. K-12 substr. MG1655. It holds 18 reactions.
The model file names no subsystems; reactions are grouped by the subsystem or pathway that their identifiers have in BiGG, VMH, KEGG or MetaCyc, so a group may be only a fragment of its pathway.

1. L-Alanine racemase
   L-Alanine ⇌ D-Alanine  (cytosol)

2. D-Alanine:2-oxoglutarate aminotransferase
   akg + D-Alanine ⇌ glu-D + pyr  (cytosol)

3. D-Amino acid:pyruvate aminotransferase
   pyr + D-Amino acid ⇌ 2-Oxo acid + D-Alanine  (cytosol)

4. D-AlanineD-Alanine ligase (ADP-forming)
   ATP C10H12N5O13P3 + 2 D-Alanine ⇌ ADP C10H12N5O10P2 + D-Alanyl-D-alanine + Phosphate  (cytosol)

5. D-Alanine:poly(ribitol phosphate) ligase (AMP-forming)
   ATP C10H12N5O13P3 + D-Alanine + (Ribitol phosphate)n ⇌ AMP C10H12N5O7P + Diphosphate + O-D-Alanyl-poly(ribitol phosphate)  (cytosol)

6. D-Alanine:alanyl-poly(glycerolphosphate) ligase (ADP-forming)
   ATP C10H12N5O13P3 + D-Alanine + (D-Ala1->2Gro-1-P)n ⇌ ADP C10H12N5O10P2 + Phosphate + D-Alanyl-alanyl-poly(glycerolphosphate)  (cytosol)

7. L-Alanine racemase
   L-Alanine ⇌ D-Alanine  (extracellular space)

8. D-Alanine:2-oxoglutarate aminotransferase
   akg + D-Alanine ⇌ pyr + glu-D  (extracellular space)

9. D-Amino acid:pyruvate aminotransferase
   pyr + D-Amino acid ⇌ 2-Oxo acid + D-Alanine  (extracellular space)

10. D-AlanineD-Alanine ligase (ADP-forming)
   ATP C10H12N5O13P3 + 2 D-Alanine ⇌ D-Alanyl-D-alanine + Phosphate + ADP C10H12N5O10P2  (extracellular space)

11. D-Alanine:poly(ribitol phosphate) ligase (AMP-forming)
   ATP C10H12N5O13P3 + D-Alanine + (Ribitol phosphate)n ⇌ AMP C10H12N5O7P + Diphosphate + O-D-Alanyl-poly(ribitol phosphate)  (extracellular space)

12. D-Alanine:alanyl-poly(glycerolphosphate) ligase (ADP-forming)
   ATP C10H12N5O13P3 + D-Alanine + (D-Ala1->2Gro-1-P)n ⇌ Phosphate + ADP C10H12N5O10P2 + D-Alanyl-alanyl-poly(glycerolphosphate)  (extracellular space)

13. L-Alanine racemase
   L-Alanine ⇌ D-Alanine  (periplasm)

14. D-Alanine:2-oxoglutarate aminotransferase
   akg + D-Alanine ⇌ pyr + glu-D  (periplasm)

15. D-Amino acid:pyruvate aminotransferase
   pyr + D-Amino acid ⇌ 2-Oxo acid + D-Alanine  (periplasm)

16. D-AlanineD-Alanine ligase (ADP-forming)
   ATP C10H12N5O13P3 + 2 D-Alanine ⇌ D-Alanyl-D-alanine + Phosphate + ADP C10H12N5O10P2  (periplasm)

17. D-Alanine:poly(ribitol phosphate) ligase (AMP-forming)
   ATP C10H12N5O13P3 + D-Alanine + (Ribitol phosphate)n ⇌ AMP C10H12N5O7P + Diphosphate + O-D-Alanyl-poly(ribitol phosphate)  (periplasm)

18. D-Alanine:alanyl-poly(glycerolphosphate) ligase (ADP-forming)
   ATP C10H12N5O13P3 + D-Alanine + (D-Ala1->2Gro-1-P)n ⇌ Phosphate + ADP C10H12N5O10P2 + D-Alanyl-alanyl-poly(glycerolphosphate)  (periplasm)